Transport in an organism or community that the file does not name (part 2 of 2)
Subsystem of SRR9274784.asm1 (Gibbons-Lab/2021_microbiome_course_data), a genome-scale metabolic model of an organism or community that the file does not name. It holds 166 reactions and 115 genes.
The model file names no subsystems; reactions are grouped by the subsystem or pathway that their identifiers have in BiGG, VMH, KEGG or MetaCyc, so a group may be only a fragment of its pathway.

84. Maltose transport via PEP:Pyr PTS
   Maltose [extracellular space] + Phosphoenolpyruvate [cytosol] => Maltose 6'-phosphate [cytosol] + Pyruvate [cytosol]
   Genes: k141_303_49 or k141_869_1 or (k141_303_49 and k141_869_1)
   MetaNetX MNXR101363

85. D-Malate transport (transport mechanism unknown - evidence from biolog data)
   D-Malate [extracellular space] <=> D-Malate [cytosol]

86. Mannobiose transport via ABC transporter
   ATP [cytosol] + H2O [cytosol] + Mannobiose (beta-1,4) [extracellular space] => ADP [cytosol] + H+ [cytosol] + Mannobiose (beta-1,4) [cytosol] + Phosphate [cytosol]
   Genes: k141_304_23 and k141_306_34 and k141_358_60
   MetaNetX MNXR101393

87. Mannotriose transport via ABC transporter
   ATP [cytosol] + H2O [cytosol] + Mannotriose (beta-1,4) [extracellular space] => ADP [cytosol] + H+ [cytosol] + Mannotriose (beta-1,4) [cytosol] + Phosphate [cytosol]
   Genes: k141_304_23 and k141_306_34 and k141_358_60
   MetaNetX MNXR101398

88. D-mannose transport via PEP:Pyr PTS
   D-Mannose [extracellular space] + Phosphoenolpyruvate [cytosol] => D-Mannose 6-phosphate [cytosol] + Pyruvate [cytosol]
   Genes: k141_303_49 or k141_795_1 or (k141_303_49 and k141_795_1) or (k141_303_49 and k141_869_1)
   MetaNetX MNXR101401

89. Melibiose transport via ABC system (import)
   ATP [cytosol] + H2O [cytosol] + Melibiose [extracellular space] => ADP [cytosol] + H+ [cytosol] + Melibiose [cytosol] + Phosphate [cytosol]
   Genes: k141_264_130
   MetaNetX MNXR138586

90. D-methionine transport via ABC system
   ATP [cytosol] + H2O [cytosol] + D-Methionine [extracellular space] => ADP [cytosol] + H+ [cytosol] + D-Methionine [cytosol] + Phosphate [cytosol]
   Genes: k141_462_8 or (k141_303_138 and k141_462_8) or (k141_462_8 and k141_462_9) or (k141_164_52 and k141_458_16 and k141_736_4) or (k141_462_7 and k141_462_8 and k141_462_9)
   Rhea 29767, 29768; MetaNetX MNXR101472

91. L-Methionine S-oxide transport via ABC system
   ATP [cytosol] + H2O [cytosol] + L-Methionine Sulfoxide [extracellular space] => ADP [cytosol] + H+ [cytosol] + L-Methionine Sulfoxide [cytosol] + Phosphate [cytosol]
   Genes: k141_462_9 or (k141_462_7 and k141_462_9)

92. L-Methionine R-oxide transport via ABC system
   ATP [cytosol] + H2O [cytosol] + L-methionine-R-sulfoxide [extracellular space] => ADP [cytosol] + H+ [cytosol] + L-methionine-R-sulfoxide [cytosol] + Phosphate [cytosol]
   Genes: k141_462_9 or (k141_462_7 and k141_462_9)

93. L methionine R oxide transport via ABC system
   ATP [cytosol] + H2O [cytosol] + L methionine R oxide [extracellular space] => ADP [cytosol] + H+ [cytosol] + L methionine R oxide [cytosol] + Phosphate [cytosol]
   Genes: k141_462_8 or (k141_164_52 and k141_458_16 and k141_736_4)
   MetaNetX MNXR101487

94. L methionine S oxide transport via ABC system
   ATP [cytosol] + H2O [cytosol] + L Methionine S oxide [extracellular space] => ADP [cytosol] + H+ [cytosol] + L Methionine S oxide [cytosol] + Phosphate [cytosol]
   Genes: k141_462_8 or (k141_164_52 and k141_458_16 and k141_736_4)
   MetaNetX MNXR101482

95. L-methionine transport via ABC system
   ATP [cytosol] + H2O [cytosol] + L-Methionine [extracellular space] => ADP [cytosol] + H+ [cytosol] + L-Methionine [cytosol] + Phosphate [cytosol]
   Genes: k141_164_52 or k141_306_24 or k141_458_16 or k141_462_8 or k141_462_9 or k141_736_3 or (k141_462_8 and k141_462_9) or (k141_164_52 and k141_458_16 and k141_736_4) or (k141_462_7 and k141_462_8 and k141_462_9)
   Rhea 29779, 29780; MetaNetX MNXR101489

96. Mannitol transport via PEP:Pyr PTS
   D-Mannitol [extracellular space] + Phosphoenolpyruvate [cytosol] => D-Mannitol 1-phosphate [cytosol] + Pyruvate [cytosol]
   Genes: k141_303_49
   MetaNetX MNXR101677

97. Methanesulfonate transport via ABC system
   ATP [cytosol] + H2O [cytosol] + Methanesulfonate [extracellular space] => ADP [cytosol] + H+ [cytosol] + Methanesulfonate [cytosol] + Phosphate [cytosol]
   Genes: k141_303_153
   MetaNetX MNXR101741

98. Nickel transport via ABC system, EC 3.6.3.24
   ATP [cytosol] + H2O [cytosol] + Nickel [extracellular space] => ADP [cytosol] + H+ [cytosol] + Nickel [cytosol] + Phosphate [cytosol]
   Genes: k141_358_102 or k141_462_8 or (k141_358_102 and k141_358_61)
   Rhea 15557, 15558; MetaNetX MNXR101959

99. OXAt_1
   Oxalate [extracellular space] <=> Oxalate [cytosol]

100. L phenylalanine reversible transport via proton symport
   H+ [extracellular space] + L-Phenylalanine [extracellular space] => H+ [cytosol] + L-Phenylalanine [cytosol]
   Genes: k141_275_36 or (k141_275_40 and k141_457_65)
   Rhea 28923, 28924; MetaNetX MNXR102635

101. Phosphate transport via ABC system, EC 3.6.3.27
   ATP [cytosol] + H2O [cytosol] + Phosphate [extracellular space] => ADP [cytosol] + H+ [cytosol] + 2 Phosphate [cytosol]
   Genes: k141_303_137 or k141_303_138 or k141_303_139 or k141_627_2 or (k141_303_137 and k141_303_139) or (k141_303_138 and k141_303_139) or (k141_303_136 and k141_303_138 and k141_303_139) or (k141_303_137 and k141_303_138 and k141_303_139) or (k141_303_139 and k141_627_1 and k141_627_2) or (k141_303_136 and k141_303_137 and k141_303_138 and k141_303_139) or (k141_303_137 and k141_303_138 and k141_303_139 and k141_627_2) or (k141_303_138 and k141_303_139 and k141_627_1 and k141_627_2)
   Rhea 24440, 24441; MetaNetX MNXR102870

102. Propanoyl phosphate transport (transport mechanism unknown - evidence from biolog data)
   Propanoyl phosphate [extracellular space] <=> Propanoyl phosphate [cytosol]

103. Diphosphate transport in via ABC system
   ATP [cytosol] + H2O [cytosol] + Diphosphate [extracellular space] => ADP [cytosol] + H+ [cytosol] + Phosphate [cytosol] + Diphosphate [cytosol]
   Genes: k141_303_139 and k141_627_1 and k141_627_2
   MetaNetX MNXR103111

104. Diphosphate transporter,
   H+ [extracellular space] + Diphosphate [extracellular space] => H+ [cytosol] + Diphosphate [cytosol]
   Genes: k141_462_65

105. Tripeptide Opp3 transport
   ATP [cytosol] + H2O [cytosol] + Proline-histidine-glutamine tripeptide [extracellular space] => ADP [cytosol] + H+ [cytosol] + Phosphate [cytosol] + Proline-histidine-glutamine tripeptide [cytosol]
   Genes: k141_358_100 and k141_358_60 and k141_358_62

106. L-proline transport via ABC system
   ATP [cytosol] + H2O [cytosol] + L-Proline [extracellular space] => ADP [cytosol] + H+ [cytosol] + Phosphate [cytosol] + L-Proline [cytosol]
   Genes: k141_164_52 or k141_270_21 or k141_306_24 or k141_458_16 or k141_462_70 or k141_736_3
   Rhea 29815, 29816; MetaNetX MNXR103210

107. Putrescine transport via ABC system, EC 3.6.3.31
   ATP [cytosol] + H2O [cytosol] + Putrescine [extracellular space] => ADP [cytosol] + H+ [cytosol] + Phosphate [cytosol] + Putrescine [cytosol]
   Genes: k141_23_1 or k141_270_21 or k141_303_100 or (k141_163_19 and k141_23_1) or (k141_23_1 and k141_270_21) or (k141_23_1 and k141_303_100) or (k141_23_1 and k141_303_100 and k141_303_37)
   Rhea 29995, 29996; MetaNetX MNXR103338

108. Agmatine/putrescine antiporter (periplasm)
   Agmatine [periplasm] + Putrescine [cytosol] <=> Agmatine [cytosol] + Putrescine [periplasm]
   Genes: k141_275_40
   MetaNetX MNXR95553

109. Riboflavin transport in via proton symport
   H+ [extracellular space] + Riboflavin C17H20N4O6 [extracellular space] => H+ [cytosol] + Riboflavin C17H20N4O6 [cytosol]
   Genes: k141_437_2 and k141_584_7
   MetaNetX MNXR104030

110. L-Rhamnose transport (transport mechanism unknown - evidence from biolog data)
   L-Rhamnose [extracellular space] <=> L-Rhamnose [cytosol]

111. L-rhamnose transport (ATP-dependent)
   ATP [cytosol] + H2O [cytosol] + L-Rhamnose [extracellular space] => ADP [cytosol] + H+ [cytosol] + Phosphate [cytosol] + L-Rhamnose [cytosol]
   Genes: k141_358_100 and k141_358_103 and k141_358_60
   MetaNetX MNXR104040

112. Salicin transport via PEP:Pyr PTS
   Phosphoenolpyruvate [cytosol] + Salicin [extracellular space] => Pyruvate [cytosol] + Salicin 6-phosphate [cytosol]
   Genes: k141_303_49 or (k141_264_137 and k141_303_49) or (k141_303_49 and k141_869_1)
   MetaNetX MNXR104266

113. Tripeptide transport
   ATP [cytosol] + H2O [cytosol] + Serine-glutamine-glycine tripeptide [extracellular space] => ADP [cytosol] + H+ [cytosol] + Phosphate [cytosol] + Serine-glutamine-glycine tripeptide [cytosol]
   Genes: k141_358_100 and k141_358_60 and k141_358_62

114. L-serine transport via ABC system (periplasm)
   ATP [cytosol] + H2O [cytosol] + L-Serine [periplasm] => ADP [cytosol] + H+ [cytosol] + Phosphate [cytosol] + L-Serine [cytosol]
   Genes: k141_264_44 and k141_264_45 and k141_264_46 and k141_264_47
   MetaNetX MNXR104351

115. L serine reversible transport via proton symport
   H+ [extracellular space] + L-Serine [extracellular space] => H+ [cytosol] + L-Serine [cytosol]
   Genes: k141_275_36 or k141_275_40
   Rhea 28887, 28888; MetaNetX MNXR104352

116. SKMt2
   H+ [extracellular space] + Shikimate [extracellular space] => H+ [cytosol] + Shikimate [cytosol]
   Genes: k141_867_8
   Rhea 28971, 28972; MetaNetX MNXR104393

117. Siderophore Mediated Iron Acquisition: Staphyloferrin A transport via ABC
   ATP [cytosol] + H2O [cytosol] + Iron bound extracellular staphyloferrin B [extracellular space] => ADP [cytosol] + Fe2+ [cytosol] + H+ [cytosol] + Phosphate [cytosol] + Staphyloferrin B [cytosol]
   Genes: k141_853_19

118. STFRNBt
   Staphyloferrin B [cytosol] => Staphyloferrin B [extracellular space]

119. Siderophore Mediated Iron Acquisition: Staphyloferrin B transport via ABC
   ATP [cytosol] + H2O [cytosol] + Iron bound extracellular staphyloferrin A [extracellular space] => ADP [cytosol] + Fe2+ [cytosol] + H+ [cytosol] + Phosphate [cytosol] + Staphyloferrin A [cytosol]
   Genes: k141_853_19

120. Siderophore Mediated Iron Acquisition: Staphyloferrin A export
   ATP [cytosol] + H2O [cytosol] + Staphyloferrin A [cytosol] => ADP [cytosol] + H+ [cytosol] + Phosphate [cytosol] + Staphyloferrin A [extracellular space]
   Genes: k141_853_19

121. Spermidine transport via ABC system, EC 3.6.3.31
   ATP [cytosol] + H2O [cytosol] + Spermidine [extracellular space] => ADP [cytosol] + H+ [cytosol] + Phosphate [cytosol] + Spermidine [cytosol]
   Genes: k141_23_1 or k141_303_100 or k141_303_37 or (k141_163_19 and k141_23_1) or (k141_23_1 and k141_270_21) or (k141_23_1 and k141_303_100)
   Rhea 29999, 30000; MetaNetX MNXR104494

122. Sucrose ABC transporter (periplasm)
   ATP [cytosol] + H2O [cytosol] + Sucrose [periplasm] => ADP [cytosol] + H+ [cytosol] + Phosphate [cytosol] + Sucrose [cytosol]
   Genes: k141_165_6 and k141_303_113 and k141_303_37
   MetaNetX MNXR104639

123. Sucrose transport via PEP:Pyr PTS
   Phosphoenolpyruvate [cytosol] + Sucrose [extracellular space] => Pyruvate [cytosol] + Sucrose 6-phosphate [cytosol]
   Genes: k141_264_137 or k141_303_49 or (k141_264_137 and k141_303_49)
   MetaNetX MNXR104643

124. Sulfate transport via ABC system, EC 3.6.3.25
   ATP [cytosol] + H2O [cytosol] + Sulfate [extracellular space] => ADP [cytosol] + H+ [cytosol] + Phosphate [cytosol] + Sulfate [cytosol]
   Genes: k141_303_100 or k141_853_156 or (k141_264_63 and k141_303_100)
   Rhea 10192, 10193; MetaNetX MNXR104655

125. Sulfur diffusion
   Sulfur [extracellular space] <=> Sulfur [cytosol]
   Genes: none (spontaneous)
   MetaNetX MNXR138845

126. Tartrate/succinate antiporter
   Succinate [cytosol] + L-tartrate [extracellular space] <=> Succinate [extracellular space] + L-tartrate [cytosol]
   Rhea 29259, 29260; MetaNetX MNXR104723

127. Taurine transport via ABC system, EC 3.6.3.36
   ATP [cytosol] + H2O [cytosol] + Taurine [extracellular space] => ADP [cytosol] + H+ [cytosol] + Phosphate [cytosol] + Taurine [cytosol]
   Genes: k141_303_153 or k141_515_32
   Rhea 14613, 14614; MetaNetX MNXR104732

128. Thiamine transport via ABC system
   ATP [cytosol] + H2O [cytosol] + Thiamin [extracellular space] => ADP [cytosol] + H+ [cytosol] + Phosphate [cytosol] + Thiamin [cytosol]
   Genes: k141_853_95
   MetaNetX MNXR138862

129. L threonine reversible transport via proton symport
   H+ [extracellular space] + L-Threonine [extracellular space] => H+ [cytosol] + L-Threonine [cytosol]
   Genes: k141_275_36
   Rhea 28883, 28884; MetaNetX MNXR104850

130. Trehalose  transport via ABC system
   ATP [cytosol] + H2O [cytosol] + Trehalose [extracellular space] => ADP [cytosol] + H+ [cytosol] + Phosphate [cytosol] + Trehalose [cytosol]
   Genes: k141_264_130 or (k141_165_6 and k141_303_36)
   MetaNetX MNXR104930

131. Trehalose transport via PEP:Pyr PTS, EC 2.7.1.69
   Phosphoenolpyruvate [cytosol] + Trehalose [extracellular space] => Pyruvate [cytosol] + Alpha,alpha'-Trehalose 6-phosphate [cytosol]
   Genes: k141_303_49
   MetaNetX MNXR104931

132. L tryptophan reversible transport via proton symport
   H+ [extracellular space] + L-Tryptophan [extracellular space] => H+ [cytosol] + L-Tryptophan [cytosol]
   Genes: k141_275_36 or k141_275_40
   Rhea 28879, 28880; MetaNetX MNXR104950

133. Thiosulfate transport via ABC system, EC 3.6.3.25
   ATP [cytosol] + H2O [cytosol] + Thiosulfate [extracellular space] => ADP [cytosol] + H+ [cytosol] + Phosphate [cytosol] + Thiosulfate [cytosol]
   Genes: k141_853_156
   Rhea 29871, 29872; MetaNetX MNXR104964

134. L tyrosine reversible transport via proton symport
   H+ [extracellular space] + L-Tyrosine [extracellular space] => H+ [cytosol] + L-Tyrosine [cytosol]
   Genes: k141_275_36 or k141_275_40
   Rhea 28875, 28876; MetaNetX MNXR105003

135. Urate permease
   H+ [extracellular space] + Urate [extracellular space] => H+ [cytosol] + Urate [cytosol]
   Genes: k141_462_80
   MetaNetX MNXR105146

136. Uracil transport in via proton symport
   H+ [extracellular space] + Uracil [extracellular space] => H+ [cytosol] + Uracil [cytosol]
   Genes: k141_462_59
   Rhea 29239, 29240; MetaNetX MNXR105148

137. L-valine transport via ABC system
   ATP [cytosol] + H2O [cytosol] + L-Valine [extracellular space] => ADP [cytosol] + H+ [cytosol] + Phosphate [cytosol] + L-Valine [cytosol]
   Genes: k141_164_52 or k141_306_24 or k141_458_16 or k141_736_3 or (k141_264_44 and k141_264_45 and k141_264_46 and k141_624_1)
   Rhea 29803, 29804; MetaNetX MNXR105187

138. L valine reversible transport via proton symport
   H+ [extracellular space] + L-Valine [extracellular space] => H+ [cytosol] + L-Valine [cytosol]
   Genes: k141_264_101 or k141_515_8 or k141_853_172 or (k141_264_101 and k141_264_102)
   MetaNetX MNXR105188

139. Xanthine transport in via proton symport
   H+ [extracellular space] + Xanthine [extracellular space] => H+ [cytosol] + Xanthine [cytosol]
   Genes: k141_462_80
   Rhea 29663, 29664; MetaNetX MNXR105227

140. Xylotriose ABC transport
   ATP [cytosol] + H2O [cytosol] + Xylotriose [extracellular space] => ADP [cytosol] + H+ [cytosol] + Phosphate [cytosol] + Xylotriose [cytosol]
   MetaNetX MNXR105250

141. Oligo-xylan ABC transport
   ATP [cytosol] + H2O [cytosol] + Xylan (4 backbone units, 1 glcur side chain) [extracellular space] => ADP [cytosol] + H+ [cytosol] + Phosphate [cytosol] + Xylan (4 backbone units, 1 glcur side chain) [cytosol]
   Genes: k141_358_100 and k141_358_60
   MetaNetX MNXR105251

142. Xylobiose ABC transport
   ATP [cytosol] + H2O [cytosol] + Xylobiose [extracellular space] => ADP [cytosol] + H+ [cytosol] + Phosphate [cytosol] + Xylobiose [cytosol]
   MetaNetX MNXR105252

143. D-xylose transport via ABC system
   ATP [cytosol] + H2O [cytosol] + D-Xylose [extracellular space] => ADP [cytosol] + H+ [cytosol] + Phosphate [cytosol] + D-Xylose [cytosol]
   Genes: (k141_264_75 and k141_458_3) or (k141_358_100 and k141_358_60)
   Rhea 29899, 29900; MetaNetX MNXR105268

144. D-xylose transport in via proton symport
   H+ [extracellular space] + D-Xylose [extracellular space] => H+ [cytosol] + D-Xylose [cytosol]
   Genes: k141_163_15 or k141_264_138 or k141_358_120
   Rhea 28959, 28960; MetaNetX MNXR105271

145. Facilitated diffusion
   Folate [extracellular space] => Folate [cytosol]
   Genes: k141_437_2 and k141_584_7
   MetaNetX MNXR105408

146. Acetoin transport via ABC system
   R Acetoin [extracellular space] + ATP [cytosol] + H2O [cytosol] => R Acetoin [cytosol] + ADP [cytosol] + H+ [cytosol] + Phosphate [cytosol]
   Genes: k141_462_33 or (k141_853_154 and k141_853_156 and k141_853_63)
   MetaNetX MNXR95424

147. Acetoin efflux  via ABC system
   R Acetoin [cytosol] + ATP [cytosol] + H2O [cytosol] => R Acetoin [extracellular space] + ADP [cytosol] + H+ [cytosol] + Phosphate [cytosol]
   Genes: k141_853_154 and k141_853_156 and k141_853_63
   MetaNetX MNXR95425

148. Cadminum transport out via antiport
   Cadmium [cytosol] + H+ [extracellular space] + Potassium [extracellular space] => Cadmium [extracellular space] + H+ [cytosol] + Potassium [cytosol]
   Genes: k141_107_18
   MetaNetX MNXR96498

149. Potassium transport via uniport (facilitated diffusion)
   Potassium [extracellular space] <=> Potassium [cytosol]
   Genes: k141_165_15
   Rhea 29463, 29464; MetaNetX MNXR100950

150. Ammonium transport out via K+ antiport
   Potassium [cytosol] + Ammonium [extracellular space] => Potassium [extracellular space] + Ammonium [cytosol]
   Genes: k141_303_25
   MetaNetX MNXR101952

151. Zinc transport out via antiport
   H+ [extracellular space] + Potassium [extracellular space] + Zinc [cytosol] => H+ [cytosol] + Potassium [cytosol] + Zinc [extracellular space]
   Genes: k141_107_18
   MetaNetX MNXR105279

152. Zinc transport via ABC system, EC 3.6.3.5
   ATP [cytosol] + H2O [cytosol] + Zinc [extracellular space] => ADP [cytosol] + H+ [cytosol] + Phosphate [cytosol] + Zinc [cytosol]
   Genes: k141_303_51 or k141_306_30 or k141_515_32 or k141_853_20 or k141_853_63
   Rhea 29795, 29796; MetaNetX MNXR105281

153. Cobalt (Co+2) transport via diffusion (extracellular to cytoplasm)
   Co2+ [cytosol] <=> Co2+ [extracellular space]
   Genes: k141_723_51
   Rhea 28578, 28579; MetaNetX MNXR96821

154. Cobalt transport via ABC system
   ATP [cytosol] + Co2+ [extracellular space] + H2O [cytosol] => ADP [cytosol] + Co2+ [cytosol] + H+ [cytosol] + Phosphate [cytosol]
   Genes: k141_437_2 or k141_515_28 or (k141_437_2 and k141_584_7)
   Rhea 32779, 32780; MetaNetX MNXR96862

155. Copper transport via ABC system, EC 3.6.3.4
   ATP [cytosol] + Copper [extracellular space] + H2O [cytosol] => ADP [cytosol] + Copper [cytosol] + H+ [cytosol] + Phosphate [cytosol]
   Genes: k141_303_51
   Rhea 10376, 10377; MetaNetX MNXR96952

156. Copper export via ATPase, EC 3.6.3.4
   ATP [cytosol] + Copper [cytosol] + H2O [cytosol] => ADP [cytosol] + Copper [extracellular space] + H+ [cytosol] + Phosphate [cytosol]
   Genes: k141_303_51
   Rhea 10376, 10377; MetaNetX MNXR96950

157. Magnesium transport via ABC system, EC 3.6.3.2
   ATP [cytosol] + H2O [cytosol] + Magnesium [extracellular space] => ADP [cytosol] + H+ [cytosol] + Magnesium [cytosol] + Phosphate [cytosol]
   Genes: k141_723_51
   Rhea 10260, 10261; MetaNetX MNXR101505

158. Magnesium transport in/out via permease (no H+)
   Magnesium [cytosol] <=> Magnesium [extracellular space]
   Genes: k141_723_51
   Rhea 29827, 29828; MetaNetX MNXR101507

159. Manganese transport via ABC system, EC 3.6.3.35
   ATP [cytosol] + H2O [cytosol] + Manganese [extracellular space] => ADP [cytosol] + H+ [cytosol] + Manganese [cytosol] + Phosphate [cytosol]
   Genes: k141_515_20 or k141_853_20 or k141_853_63
   Rhea 17365, 17366; MetaNetX MNXR101680

160. T0034b, EC 3.6.3.35
   ATP [cytosol] + H2O [cytosol] + Manganese [cytosol] => ADP [cytosol] + H+ [cytosol] + Manganese [extracellular space] + Phosphate [cytosol]
   Genes: k141_853_20

161. Manganese transport in via proton symport
   H+ [extracellular space] + Manganese [extracellular space] => H+ [cytosol] + Manganese [cytosol]
   Genes: k141_163_5
   Rhea 29007, 29008; MetaNetX MNXR101681

162. Mn2t
   2 H+ [extracellular space] + Manganese [cytosol] => 2 H+ [cytosol] + Manganese [extracellular space]
   Genes: k141_163_5

163. Molybdate transport via ABC system, EC 3.6.3.29
   ATP [cytosol] + H2O [cytosol] + Molybdate [extracellular space] => ADP [cytosol] + H+ [cytosol] + Molybdate [cytosol] + Phosphate [cytosol]
   Genes: k141_164_80 or k141_270_21
   Rhea 22020, 22021; MetaNetX MNXR101689

164. T06232b, EC 3.6.3.29
   ATP [cytosol] + H2O [cytosol] + Molybdate [cytosol] => ADP [cytosol] + H+ [cytosol] + Molybdate [extracellular space] + Phosphate [cytosol]
   Genes: k141_164_80

165. D-ribose transport via ABC system, EC 3.6.3.17
   ATP [cytosol] + H2O [cytosol] + D-Ribose [extracellular space] => ADP [cytosol] + H+ [cytosol] + Phosphate [cytosol] + D-Ribose [cytosol]
   Genes: (k141_163_12 and k141_303_36) or (k141_165_6 and k141_303_36) or (k141_264_76 and k141_458_1) or (k141_264_76 and k141_458_2) or (k141_264_76 and k141_458_1 and k141_458_4) or (k141_264_76 and k141_458_2 and k141_458_4) or (k141_458_1 and k141_458_3 and k141_458_4) or (k141_163_14 and k141_165_6 and k141_264_63 and k141_358_119)
   Rhea 29903, 29904; MetaNetX MNXR104034

166. D ribose transport out via ABC system
   ATP [cytosol] + H2O [cytosol] + D-Ribose [cytosol] => ADP [cytosol] + H+ [cytosol] + Phosphate [cytosol] + D-Ribose [extracellular space]
   Genes: k141_264_76 and k141_458_1 and k141_458_4
   Rhea 29903, 29904; MetaNetX MNXR104035